Taurine and hypotaurine metabolism in Salmonella enterica subsp. arizonae serovar 62:z4,z23:- str. RSK2980
Subsystem of Path2Models BMID000000141069, a genome-scale metabolic model of Salmonella enterica subsp. arizonae serovar 62:z4,z23:- str. RSK2980. It holds 5 reactions and 16 genes.
The model assigns no subsystems; reactions are grouped by the KEGG pathway of their KEGG reaction, so a group may be only a fragment of its pathway. Arrows are two-way because the pipeline did not curate directions.

reaction | equation | compartment | EC | gene rule | PMID
L-glutamate:NAD+ oxidoreductase (deaminating) | H2O + NAD(+) + L-glutamate <-> H(+) + NADH(2-) + NH4(+) + 2-oxoglutarate | intracellular | 1.4.1.2, 1.4.1.3, 1.4.1.4 | SARI_01144 or SARI_01680 or SARI_01962 or SARI_04293 or SARI_04294 or MetaCyc_GH9O_2041_MONOMER | -
L-Alanine:NAD+ oxidoreductase (deaminating) | H2O + L-alanine zwitterion + NAD(+) <-> H(+) + NADH(2-) + NH4(+) + pyruvate | intracellular | 1.4.1.1 | SARI_00569 | -
acetyl-CoA:phosphate acetyltransferase | CoA + acetyl phosphate(2-) <-> acetyl-CoA(4-) + phosphate | intracellular | 2.3.1.8 | SARI_00562 or SARI_00418 or MetaCyc_GH9O_484_MONOMER or MetaCyc_GH9O_634_MONOMER | -
(5-L-glutamyl)-peptide:taurine 5-glutamyltransferase | taurine + (5-L-Glutamyl)-peptide <-> a peptide + 5-Glutamyl-taurine | intracellular | 2.3.2.2 | SARI_04082 | -
ATP:acetate phosphotransferase | acetyl phosphate(2-) + ADP <-> acetate + ATP | intracellular | 2.7.2.1, 2.7.2.15 | SARI_00563 or SARI_00830 or MetaCyc_GH9O_635_MONOMER or MetaCyc_GH9O_4035_MONOMER | -

Genes: SARI_01144, SARI_01680, SARI_01962, SARI_04293, SARI_04294, MetaCyc_GH9O_2041_MONOMER, SARI_00562, SARI_00418, MetaCyc_GH9O_484_MONOMER, MetaCyc_GH9O_634_MONOMER, SARI_04082, SARI_00563, SARI_00830, MetaCyc_GH9O_635_MONOMER, MetaCyc_GH9O_4035_MONOMER, SARI_00569